Nucleotide interconversion in Hafnia alvei FB1
Subsystem of AGORA2 Hafnia alvei FB1, a genome-scale metabolic model of Hafnia alvei FB1, version 2.01. It holds 69 reactions and 47 genes.
Reactions are grouped by the subsystem they have in other AGORA2 strains.

- 2,3-cyclic UMP(1-) + H2O → 3-UMP(2-) + H+ in the cytoplasm. 2,3-Cyclic UMP 3-nucleotidohydrolase (EC 3.1.4.16), encoded by AT03_RS03305.
- 2,3-Cyclic CMP + H2O → 3-cmp + H+ in the cytoplasm. 2,3-Cyclic CMP 3-nucleotidohydrolase (EC 3.1.4.16), encoded by AT03_RS03305.
- 2,3-Cyclic AMP + H2O → 3-AMP(2-) + H+ in the cytoplasm. 2,3-Cyclic AMP 3-nucleotidohydrolase (EC 3.1.4.16), encoded by AT03_RS03305.
- 2,3-Cyclic GMP + H2O → 3-GMP + H+ in the cytoplasm. 2,3-Cyclic GMP 3-nucleotidohydrolase (EC 3.1.4.16), encoded by AT03_RS03305.
- AMP + ATP ⇌ 2 ADP in the cytoplasm. Adenylate Kinase (EC 2.7.4.3), encoded by AT03_RS16400.
- ATP → 3,5-cyclic AMP(1-) + Diphosphate in the cytoplasm. Adenylate Cyclase (EC 4.6.1.1), encoded by AT03_RS03965 or AT03_RS01800 or AT03_RS21305 or AT03_RS01800 or AT03_RS03965 or AT03_RS21305.
- ADPribose + H2O → AMP + 2 H+ + alpha-D-Ribose 5-phosphate in the cytoplasm. ADPribose Diphosphatase (EC 3.6.1.13), encoded by AT03_RS02390.
- AMP + H2O → Adenine + alpha-D-Ribose 5-phosphate in the cytoplasm. AMP nucleosidase (EC 3.2.2.4), encoded by AT03_RS11145.
- Adenine + H2O + H+ → Hypoxanthine + Ammonium in the cytoplasm. adenine deaminase (EC 3.5.4.2), encoded by AT03_RS00675.
- H2O + Hypoxanthine + NAD+ → H+ + NADH + Xanthine in the cytoplasm. hypoxanthine dehydrogenase (EC 1.17.1.4), encoded by AT03_RS08340 or AT03_RS18435 or AT03_RS18440 or AT03_RS18445 or AT03_RS08335.
- phosphate + xanthosine ⇌ alpha-D-Ribose 1-phosphate + Xanthine in the cytoplasm. Purine-Nucleoside Phosphorylase (Xanthosine) (EC 2.4.2.-, 2.4.2.1), encoded by AT03_RS12255 or AT03_RS04230 or AT03_RS06820.
- Adenosine + phosphate ⇌ Adenine + alpha-D-Ribose 1-phosphate in the cytoplasm. Purine-Nucleoside Phosphorylase (Adenosine) (EC 2.4.2.1), encoded by AT03_RS04230 or AT03_RS12255 or AT03_RS06820.
- P(1),P(4)-bis(5-adenosyl) tetraphosphate(4-) + H2O → 2 ADP + 2 H+ in the cytoplasm. Ap4A hydrolase (EC 3.6.1.41), encoded by AT03_RS18385.
- H2O + adenosine 3,5-bismonophosphate(4-) → AMP + phosphate in the cytoplasm. 3, 5-Bisphosphate Nucleotidase (EC 3.1.3.7, 3.1.3.97), encoded by AT03_RS03310.
- ATP + Cytidine → ADP + CMP + H+ in the cytoplasm. ATPcytidine 5-Phosphotransferase (EC 2.7.1.213, 2.7.1.48), encoded by AT03_RS13990.
- Cytidine + GTP → CMP + GDP + H+ in the cytoplasm. cytidine kinase (GTP) (EC 2.7.1.213, 2.7.1.48), encoded by AT03_RS13990.
- ATP + CMP ⇌ ADP + CDP in the cytoplasm. Cytidylate Kinase (CMP) (EC 2.7.4.14, 2.7.4.25), encoded by AT03_RS08290.
- ATP + CDP ⇌ ADP + CTP in the cytoplasm. Nucleoside-Diphosphate Kinase (ATP:CDP) (EC 2.7.4.6), encoded by AT03_RS05380.
- CTP + H2O + H+ → Ammonium + UTP in the cytoplasm. dCTP deaminase (EC 3.5.4.13), encoded by AT03_RS13985.
- ATP + Ammonium + UTP → ADP + CTP + 2 H+ + phosphate in the cytoplasm. CTP Synthase (NH3) (EC 6.3.4.2), encoded by AT03_RS06050.
- CTP + Reduced thioredoxin → dCTP + H2O + Oxidized thioredoxin in the cytoplasm. ribonucleoside-triphosphate reductase (CTP) (EC 1.17.4.2), encoded by AT03_RS03675.
- dCTP + H2O + H+ → dUTP + Ammonium in the cytoplasm. dCTP deaminase (EC 3.5.4.13), encoded by AT03_RS13985.
- ATP + dUDP ⇌ ADP + dUTP in the cytoplasm. Nucleoside-Diphosphate Kinase (ATP:dUDP) (EC 2.7.4.6), encoded by AT03_RS05380.
- ATP + dCDP ⇌ ADP + dCTP in the cytoplasm. Nucleoside-Diphosphate Kinase (ATP:dCDP) (EC 2.7.4.6), encoded by AT03_RS05380.
- Cytidine + UTP → CMP + H+ + UDP in the cytoplasm. UTPcytidine 5-phosphotransferase (EC 2.7.1.48), encoded by AT03_RS13990.
- ATP + UDP ⇌ ADP + UTP in the cytoplasm. Nucleoside-Diphosphate Kinase (ATP:UDP) (EC 2.7.4.6), encoded by AT03_RS05380.
- Reduced thioredoxin + UTP → dUTP + H2O + Oxidized thioredoxin in the cytoplasm. ribonucleoside-triphosphate reductase (UTP) (EC 1.17.4.2), encoded by AT03_RS03675.
- CDP + Reduced thioredoxin → dCDP + H2O + Oxidized thioredoxin in the cytoplasm. Ribonucleoside-Diphosphate Reductase (CDP) (EC 1.17.4.1), encoded by AT03_RS14350 or AT03_RS14345.
- ATP + dCMP ⇌ ADP + dCDP in the cytoplasm. Cytidylate Kinase (dCMP) (EC 2.7.4.13, 2.7.4.14, 2.7.4.25), encoded by AT03_RS08290.
- ATP + dGMP ⇌ ADP + dGDP in the cytoplasm. Deoxyguanylate Kinase (dGMP:ATP) (EC 2.7.4.12, 2.7.4.13, 2.7.4.8), encoded by AT03_RS03610 or AT03_RS00925.
- ATP + dGDP ⇌ ADP + dGTP in the cytoplasm. Nucleoside-Diphosphate Kinase (ATP:dGDP) (EC 2.7.4.6), encoded by AT03_RS05380.
- dGTP + H2O → Deoxyguanosine + triphosphate(5-) in the cytoplasm. Nucleoside triphosphate tripolyhydrolase (EC 3.1.5.1), encoded by AT03_RS05515.
- AMP + triphosphate(5-) ⇌ ADP + Diphosphate in the cytoplasm. adenylate kinase (Inorganic triphosphate) (EC 2.7.4.3), encoded by AT03_RS16400.
- ATP + Deoxyuridine → ADP + dUMP + H+ in the cytoplasm. Deoxyuridine Kinase (ATP:Deoxyuridine) (EC 2.7.1.145, 2.7.1.21), encoded by AT03_RS10135.
- dUMP + 5,10-Methylenetetrahydrofolate → 7,8-Dihydrofolate + dTMP in the cytoplasm. Thymidylate Synthase (EC 2.1.1.45), encoded by AT03_RS17635.
- ATP + dTMP → ADP + dTDP in the cytoplasm. DTMP Kinase (EC 2.7.4.12, 2.7.4.13, 2.7.4.9), encoded by AT03_RS12930.
- ATP + dTDP ⇌ ADP + dTTP in the cytoplasm. Nucleoside-Diphosphate Kinase (ATP:dTDP) (EC 2.7.4.6), encoded by AT03_RS05380.
- Deoxyuridine + phosphate ⇌ 2-Deoxy-D-ribose 1-phosphate + uracil in the cytoplasm. Deoxyuridine Phosphorylase (EC 2.4.2.1, 2.4.2.2, 2.4.2.3, 2.4.2.4), encoded by AT03_RS12255 or AT03_RS04230.
- ATP + L-glutamine + H2O + Xanthosine 5-phosphate → AMP + L-glutamate + GMP + 2 H+ + Diphosphate in the cytoplasm. GMP Synthase (EC 6.3.5.2), encoded by AT03_RS05455.
- ATP + GMP ⇌ ADP + GDP in the cytoplasm. Guanylate Kinase (GMP:ATP) (EC 2.7.4.8), encoded by AT03_RS03610 or AT03_RS00925.
- dATP + GMP ⇌ dADP + GDP in the cytoplasm. guanylate kinase (GMPdATP) (EC 2.7.4.8), encoded by AT03_RS00925 or AT03_RS03610.
- ATP + dADP ⇌ ADP + dATP in the cytoplasm. Nucleoside-Diphosphate Kinase (ATP:dADP) (EC 2.7.4.6), encoded by AT03_RS05380.
- ATP + dAMP(2-) ⇌ ADP + dADP in the cytoplasm. ATP:AMP Phosphotransferase Ec:2.7.4.11, encoded by AT03_RS16400.
- GMP + 2 H+ + NADPH → IMP + NADP+ + Ammonium in the cytoplasm. GMP Reductase (EC 1.7.1.7), encoded by AT03_RS18125.
- L-aspartate + GTP + IMP → N6-(1,2-Dicarboxyethyl)-AMP + GDP + 2 H+ + phosphate in the cytoplasm. Adenylosuccinate Synthase (EC 6.3.4.4), encoded by AT03_RS03215.
- GMP + H2O → Guanosine + phosphate in the cytoplasm. 5-Nucleotidase (GMP) (EC 3.1.3.5), encoded by AT03_RS16375.
- Guanosine + H2O → Guanine + D-ribose in the cytoplasm. Guanosine ribohydrolase (EC 3.2.2.1), encoded by AT03_RS06560 or AT03_RS06565 or AT03_RS11825.
- ATP + Guanosine → ADP + GMP + H+ in the cytoplasm. guanosine kinase (EC 2.7.1.73), encoded by AT03_RS16390.
- Guanosine 3-diphosphate 5-triphosphate + H2O → H+ + phosphate + Guanosine 3,5-bis(diphosphate) in the cytoplasm. guanosine-5-triphosphate,3-diphosphate diphosphatase (EC 3.6.1.40), encoded by AT03_RS01680.
- H2O + Guanosine 3,5-bis(diphosphate) → GDP + Diphosphate in the cytoplasm. guanosine-3,5-bis(diphosphate) 3-diphosphatase (EC 3.1.7.2), encoded by AT03_RS00915.
- H2O + Inosine → Hypoxanthine + D-ribose in the cytoplasm. Inosine hydrolase (EC 3.2.2.8), encoded by AT03_RS11825 or AT03_RS06565 or AT03_RS06560.
- ATP + GDP ⇌ ADP + GTP in the cytoplasm. Nucleoside-Diphosphate Kinase (ATP:GDP) (EC 2.7.4.6), encoded by AT03_RS05380.
- H2O + Xanthosine 5-phosphate → phosphate + xanthosine in the cytoplasm. 5-Nucleotidase (XMP) (EC 3.1.3.5), encoded by AT03_RS16375.
- H2O + xanthosine → D-ribose + Xanthine in the cytoplasm. Xanthosine hydrolase (EC 3.2.2.8), encoded by AT03_RS11825 or AT03_RS06565 or AT03_RS06560.
- dAMP(2-) + H2O → 2-deoxyadenosine + phosphate in the cytoplasm. 5-Nucleotidase (dAMP) (EC 3.1.3.5, 3.1.3.89), encoded by AT03_RS16375.
- 2-deoxyadenosine + H2O + H+ → Deoxyinosine + Ammonium in the cytoplasm. Deoxyadenosine Deaminase (EC 3.5.4.4), encoded by AT03_RS11265 or AT03_RS19220.
- AMP + H2O → Adenosine + phosphate in the cytoplasm. 5-Nucleotidase (AMP) (EC 3.1.3.5), encoded by AT03_RS16375.
- dGMP + H2O → Deoxyguanosine + phosphate in the cytoplasm. 5-Nucleotidase (dGMP) (EC 3.1.3.5, 3.1.3.89), encoded by AT03_RS16375.
- ADP + Reduced thioredoxin → dADP + H2O + Oxidized thioredoxin in the cytoplasm. Ribonucleoside-Diphosphate Reductase (ADP) (EC 1.17.4.1), encoded by AT03_RS14350 or AT03_RS14345.
- GDP + Reduced thioredoxin → dGDP + H2O + Oxidized thioredoxin in the cytoplasm. Ribonucleoside-Diphosphate Reductase (GDP) (EC 1.17.4.1), encoded by AT03_RS14350 or AT03_RS14345.
- Reduced thioredoxin + UDP → dUDP + H2O + Oxidized thioredoxin in the cytoplasm. Ribonucleoside-Diphosphate Reductase (UDP) (EC 1.17.4.1), encoded by AT03_RS14350 or AT03_RS14345.
- ATP + Reduced thioredoxin → dATP + H2O + Oxidized thioredoxin in the cytoplasm. ribonucleoside-triphosphate reductase (ATP) (EC 1.17.4.2), encoded by AT03_RS03675.
- GTP + Reduced thioredoxin → dGTP + H2O + Oxidized thioredoxin in the cytoplasm. ribonucleoside-triphosphate reductase (GTP) (EC 1.17.4.2), encoded by AT03_RS03675.
- ATP + H+ + sulfate → 5-adenylyl sulfate(2-) + Diphosphate in the cytoplasm. Sulfate Adenylyltransferase (EC 2.7.7.4), encoded by AT03_RS17665 or AT03_RS17660.
- 5-adenylyl sulfate(2-) + ATP → ADP + H+ + Phosphoadenosine phosphosulfate in the cytoplasm. Adenylyl-Sulfate Kinase (EC 2.7.1.25), encoded by AT03_RS17655.
- ATP + Thymidine → ADP + dTMP + H+ in the cytoplasm. Thymidine Kinase (ATP:Thymidine) (EC 2.7.1.145, 2.7.1.21), encoded by AT03_RS10135.
- ATP + UMP → ADP + UDP in the cytoplasm. uridylate kinase (UMP) (EC 2.7.4.22), no gene assigned.
- Cytidine + ITP(3-) → CMP + H+ + IDP(3-) in the cytoplasm. ITPcytidine 5-phosphotransferase (EC 2.7.4.14), encoded by AT03_RS08290.
- ATP + IDP(3-) ⇌ ADP + ITP(3-) in the cytoplasm. Nucleoside-Diphosphate Kinase (ATP:IDP) (EC 2.7.4.6), encoded by AT03_RS05380.

Genes: AT03_RS03305, AT03_RS00675, AT03_RS16400, AT03_RS03965, AT03_RS01800, AT03_RS21305, AT03_RS02390, AT03_RS17655, AT03_RS03215, AT03_RS11145, AT03_RS18385, AT03_RS03310, AT03_RS06050, AT03_RS13990, AT03_RS08290, AT03_RS11265, AT03_RS19220, AT03_RS13985, AT03_RS03610, AT03_RS00925, AT03_RS12930, AT03_RS10135, AT03_RS12255, AT03_RS04230, AT03_RS18125, AT03_RS05455, AT03_RS06560, AT03_RS06565, AT03_RS11825, AT03_RS16390, AT03_RS01680, AT03_RS08340, AT03_RS18435, AT03_RS18440, AT03_RS18445, AT03_RS08335, AT03_RS05380, AT03_RS16375, AT03_RS05515, AT03_RS00915, AT03_RS06820, AT03_RS14350, AT03_RS14345, AT03_RS03675, AT03_RS17665, AT03_RS17660, AT03_RS17635